SRR9222464.asm1 (Gibbons-Lab/2021_microbiome_course_data): Glyoxylate Metabolism
Organism: an organism or community that the file does not name
3 reactions and 3 genes.
The model file names no subsystems; reactions are grouped by the subsystem or pathway that their identifiers have in BiGG, VMH, KEGG or MetaCyc, so a group may be only a fragment of its pathway.

1. Glycerate kinase, EC 2.7.1.31
   ATP + (R)-Glycerate → 3-Phospho-D-glycerate + ADP + H+  (cytosol)
   Genes: k141_157_28
   Rhea 23516, 23517; KEGG R01514; MetaNetX MNXR100328

2. Glycolate dehydrogenase (NAD), EC 1.1.1.26, 1.1.1.29, 1.1.1.79
   Glyoxylate + H+ + NADH → Glycolate + NAD+  (cytosol)
   Genes: k141_157_21 or k141_168_99
   Rhea 18229, 18230; KEGG R00717; MetaNetX MNXR100331

3. Glycolate dehydrogenase (NADP), EC 1.1.1.79
   Glyoxylate + H+ + NADPH → Glycolate + NADP+  (cytosol)
   Genes: k141_157_28 or k141_168_99
   Rhea 10992, 10993; KEGG R00465; MetaNetX MNXR100332